AGORA2 Helicobacter pylori GAM244Ai: Propanoate metabolism
Organism: Helicobacter pylori GAM244Ai
6 reactions and 9 genes.
Reactions are grouped by the subsystem they have in other AGORA2 strains.

1. Acetate Coenzyme A Ligase (ADP-Forming), EC 6.2.1.13
   ATP + CoA + Propionate -> ADP + phosphate + Propanoyl-CoA  (cytoplasm)
   Genes: unknown gene and (HMPREF1407_RS06785 or WP_001945210.1)

2. Phosphate acetyltransferase, EC 2.3.1.8
   phosphate + Propanoyl-CoA -> CoA + Propanoyl phosphate  (cytoplasm)
   Genes: WP_025454470.1 or HMPREF1407_RS05950

3. S 2 Methyl 3 oxopropanoyl CoA pyruvate carboxyltransferase
   (S)-methylmalonyl-CoA(5-) + Pyruvate <-> Oxaloacetate + Propanoyl-CoA  (cytoplasm)
   Genes: WP_001945246.1 or HMPREF1407_RS06985

4. Malonyl CoA pyruvate carboxytransferase
   Malonyl-CoA + Pyruvate <-> Acetyl-CoA + Oxaloacetate  (cytoplasm)
   Genes: HMPREF1407_RS06985 or WP_001945246.1

5. (S)-Methylmalonyl-CoA hydrolase
   H2O + (S)-methylmalonyl-CoA(5-) <-> Methylmalonate + CoA + H+  (cytoplasm)
   Genes: HMPREF1407_RS01100

6. 3-Oxopropanoate:NADP+ oxidoreductase (decarboxylating, CoA-acetylating)
   CoA + 3-oxopropanoate + NADP+ <-> H+ + Malonyl-CoA + NADPH  (cytoplasm)
   Genes: WP_001930110.1 or HMPREF1407_RS05860

Genes: HMPREF1407_RS06785, WP_001945210.1, HMPREF1407_RS06985, WP_001945246.1, HMPREF1407_RS01100, WP_001930110.1, HMPREF1407_RS05860, WP_025454470.1, HMPREF1407_RS05950